Pathway: Carbon metabolism - Borreliella lanei
KEGG pathway blan01200
Organism: Borreliella lanei (Prokaryotes > Bacteria > Spirochaetota > Borreliella)
Projected from a reference pathway through KEGG orthologs, so not all of it need apply to this organism.
Class: Pathway map

## Glycolysis, core module involving three-carbon compounds (module M00002, complete in this genome)
Step 1: Glycerone phosphate <=> D-Glyceraldehyde 3-phosphate. D-Glyceraldehyde 3-phosphate <=> Glycerone phosphate (R01015, EC 5.3.1.1). Catalysed by triosephosphate isomerase (TIM): tpiA (QIA23_00795).
Step 2: D-Glyceraldehyde 3-phosphate <=> 3-Phospho-D-glyceroyl phosphate. D-Glyceraldehyde 3-phosphate + Orthophosphate + NAD+ <=> 3-Phospho-D-glyceroyl phosphate + NADH + H+ (R01061, EC 1.2.1.12). Catalysed by glyceraldehyde 3-phosphate dehydrogenase (phosphorylating): gap (QIA23_00805).
Step 3: 3-Phospho-D-glyceroyl phosphate <=> 3-Phospho-D-glycerate. ATP + 3-Phospho-D-glycerate <=> ADP + 3-Phospho-D-glyceroyl phosphate (R01512, EC 2.7.2.3). Catalysed by phosphoglycerate kinase: QIA23_00800.
Step 4: 3-Phospho-D-glycerate <=> 2-Phospho-D-glycerate. 2-Phospho-D-glycerate <=> 3-Phospho-D-glycerate (R01518, EC 5.4.2.11). Catalysed by 2,3-bisphosphoglycerate-dependent phosphoglycerate mutase: gpmA (QIA23_03845).
Step 5: 2-Phospho-D-glycerate <=> Phosphoenolpyruvate. 2-Phospho-D-glycerate <=> Phosphoenolpyruvate + H2O (R00658, EC 4.2.1.11). Catalysed by enolase 1/2/3: eno (QIA23_02180).
Step 6: Phosphoenolpyruvate => Pyruvate. ATP + Pyruvate <=> ADP + Phosphoenolpyruvate (R00200, EC 2.7.1.40). Catalysed by pyruvate kinase: pyk (QIA23_02235).

## Pentose phosphate pathway, oxidative phase, glucose-6P => ribulose-5P (module M00006, complete in this genome)
Step 1: beta-D-Glucose 6-phosphate => D-Glucono-1,5-lactone 6-phosphate. beta-D-Glucose 6-phosphate + NADP+ <=> D-Glucono-1,5-lactone 6-phosphate + NADPH + H+ (R02736, EC 1.1.1.363, 1.1.1.49). Catalysed by glucose-6-phosphate 1-dehydrogenase: zwf (QIA23_03735). Alternatively: beta-D-Glucose 6-phosphate + NAD+ <=> D-Glucono-1,5-lactone 6-phosphate + NADH + H+ (R10907, EC 1.1.1.363). Catalysed by glucose-6-phosphate 1-dehydrogenase: zwf.
Step 2: D-Glucono-1,5-lactone 6-phosphate => 6-Phospho-D-gluconate. D-Glucono-1,5-lactone 6-phosphate + H2O <=> 6-Phospho-D-gluconate (R02035, EC 3.1.1.31). Catalysed by 6-phosphogluconolactonase: pgl (QIA23_01625).
Step 3: 6-Phospho-D-gluconate => D-Ribulose 5-phosphate. 6-Phospho-D-gluconate + NADP+ <=> D-Ribulose 5-phosphate + CO2 + NADPH + H+ (R01528, EC 1.1.1.44). Catalysed by 6-phosphogluconate dehydrogenase: gnd (QIA23_03320). Alternatively: 6-Phospho-D-gluconate + NAD+ <=> D-Ribulose 5-phosphate + CO2 + NADH + H+ (R10221, EC 1.1.1.343). Catalysed by 6-phosphogluconate dehydrogenase: gnd.

## Phosphate acetyltransferase-acetate kinase pathway, acetyl-CoA => acetate (module M00579, complete in this genome)
Step 1: Acetyl-CoA <=> Acetyl phosphate. Acetyl-CoA + Orthophosphate <=> CoA + Acetyl phosphate (R00230, EC 2.3.1.8). Catalysed by phosphate acetyltransferase: pta (QIA23_03465).
Step 2: Acetyl phosphate <=> Acetate. ATP + Acetate <=> ADP + Acetyl phosphate (R00315, EC 2.7.2.1). Catalysed by acetate kinase: QIA23_03655.

## Glycolysis (Embden-Meyerhof pathway), glucose => pyruvate (module M00001, partly present)
Step 1: alpha-D-Glucose => alpha-D-Glucose 6-phosphate. Reaction R01786 or R02189 or R09085. No gene is listed for this step.
Step 2: alpha-D-Glucose 6-phosphate <=> D-Fructose 6-phosphate (R13199, EC 5.3.1.9). Catalysed by glucose-6-phosphate isomerase: QIA23_04210.
Step 3: D-Fructose 6-phosphate => D-Fructose 1,6-bisphosphate. ATP + D-Fructose 6-phosphate <=> ADP + D-Fructose 1,6-bisphosphate (R00756, EC 2.7.1.11). Catalysed by 6-phosphofructokinase 1: QIA23_04195.
Step 4: D-Fructose 1,6-bisphosphate <=> Glycerone phosphate + D-Glyceraldehyde 3-phosphate (R01068, EC 4.1.2.13). Catalysed by fructose-bisphosphate aldolase, class II: fbaA (QIA23_02730).
Step 5: Glycerone phosphate <=> D-Glyceraldehyde 3-phosphate. Reaction R01015 (tpiA), as in step 1 of module M00002.
Step 6: D-Glyceraldehyde 3-phosphate <=> 3-Phospho-D-glyceroyl phosphate. Reaction R01061 (gap), as in step 2 of module M00002.
Step 7: 3-Phospho-D-glyceroyl phosphate <=> 3-Phospho-D-glycerate. Reaction R01512 (QIA23_00800), as in step 3 of module M00002.
Step 8: 3-Phospho-D-glycerate <=> 2-Phospho-D-glycerate. Reaction R01518 (gpmA), as in step 4 of module M00002.
Step 9: 2-Phospho-D-glycerate <=> Phosphoenolpyruvate. Reaction R00658 (eno), as in step 5 of module M00002.
Step 10: Phosphoenolpyruvate => Pyruvate. Reaction R00200 (pyk), as in step 6 of module M00002.

## Further reactions
- Acetoacetyl-CoA <=> Acetyl-CoA. 2 Acetyl-CoA <=> CoA + Acetoacetyl-CoA (R00238, EC 2.3.1.9). Catalysed by acetyl-CoA C-acetyltransferase: QIA23_01060.
- D-Erythrose 4-phosphate + Glycerone phosphate => Sedoheptulose 1,7-bisphosphate. Sedoheptulose 1,7-bisphosphate <=> Glycerone phosphate + D-Erythrose 4-phosphate (R01829, EC 4.1.2.13). Catalysed by fructose-bisphosphate aldolase, class II: fbaA.
- D-Ribose 5-phosphate <=> D-Ribulose 5-phosphate (R01056, EC 5.3.1.6). Catalysed by ribose 5-phosphate isomerase A: rpiA (QIA23_03840).
- Glycine => L-Serine. 5,10-Methylenetetrahydrofolate + Glycine + H2O <=> Tetrahydrofolate + L-Serine (R00945, EC 2.1.2.1). Catalysed by glycine hydroxymethyltransferase: glyA (QIA23_03525).
- 10-Formyltetrahydrofolate => 5,10-Methenyltetrahydrofolate. 5,10-Methenyltetrahydrofolate + H2O <=> 10-Formyltetrahydrofolate + H+ (R01655, EC 3.5.4.9). Catalysed by methylenetetrahydrofolate dehydrogenase (NADP+) / methenyltetrahydrofolate cyclohydrolase: QIA23_00655.
- 5,10-Methenyltetrahydrofolate => 5,10-Methylenetetrahydrofolate. 5,10-Methylenetetrahydrofolate + NADP+ <=> 5,10-Methenyltetrahydrofolate + NADPH (R01220, EC 1.5.1.5). Catalysed by methylenetetrahydrofolate dehydrogenase (NADP+) / methenyltetrahydrofolate cyclohydrolase: QIA23_00655.
- D-Ribose 5-phosphate <=> 5-Phospho-alpha-D-ribose 1-diphosphate. ATP + D-Ribose 5-phosphate <=> AMP + 5-Phospho-alpha-D-ribose 1-diphosphate (R01049, EC 2.7.6.1). Catalysed by ribose-phosphate pyrophosphokinase: QIA23_03235.
- alpha-D-Glucose 6-phosphate <=> beta-D-Fructose 6-phosphate (R02740, EC 5.3.1.9). Catalysed by glucose-6-phosphate isomerase: QIA23_04210.

## Modules complete in this genome
- Glycolysis, core module involving three-carbon compounds (M00002)
- PRPP biosynthesis, ribose-5P => PRPP (M00005)
- Pentose phosphate pathway, oxidative phase, glucose-6P => ribulose-5P (M00006)
- Phosphate acetyltransferase-acetate kinase pathway, acetyl-CoA => acetate (M00579)
